One subsystem of Nmeningitidis (ParkinsonLab/Architect), a genome-scale metabolic model of an organism or community that the file does not name: 15 reactions and 14 genes.

- ATP; Adenosine 5'-triphosphate + Acetate; Acetic acid; Ethanoic acid → ADP; Adenosine 5'-diphosphate + Acetyl phosphate in the cytosol. ATP:acetate phosphotransferase (EC 2.7.2.1), encoded by AAF41874_pep_chromosome_ASM880v1_Chromosome_1566274_1567470_1_gene_NMB1518_transcript_AAF41874_gene_biotype_protein_coding_transcript_biotype_protein_coding_gene_symbol_ackA_2_description_acetate_kinase or AAF40873_pep_chromosome_ASM880v1_Chromosome_448549_449748_1_gene_NMB0435_transcript_AAF40873_gene_biotype_protein_coding_transcript_biotype_protein_coding_gene_symbol_ackA_1_description_acetate_kinase.
- Acetyl-CoA; Acetyl coenzyme A + Orthophosphate; Phosphate; Phosphoric acid; Orthophosphoric acid ⇌ CoA; Coenzyme A; CoA-SH + Acetyl phosphate in the cytosol. acetyl-CoA:phosphate acetyltransferase (EC 2.3.1.8), encoded by AAF41056_pep_chromosome_ASM880v1_Chromosome_663685_665187__1_gene_NMB0631_transcript_AAF41056_gene_biotype_protein_coding_transcript_biotype_protein_coding_description_putative_phosphate_acetyltransferase_Pta.
- 2-Phospho-D-glycerate; D-Glycerate 2-phosphate; 2-Phospho-(R)-glycerate ⇌ Phosphoenolpyruvate; Phosphoenolpyruvic acid; PEP + H2O; Water in the cytosol. 2-phospho-D-glycerate hydro-lyase (phosphoenolpyruvate-forming) (EC 4.2.1.11), encoded by AAF41661_pep_chromosome_ASM880v1_Chromosome_1301209_1302495_1_gene_NMB1285_transcript_AAF41661_gene_biotype_protein_coding_transcript_biotype_protein_coding_gene_symbol_eno_description_enolase.
- ATP; Adenosine 5'-triphosphate + Pyruvate; Pyruvic acid; 2-Oxopropanoate; 2-Oxopropanoic acid; Pyroracemic acid + H2O; Water → AMP; Adenosine 5'-monophosphate; Adenylic acid; Adenylate; 5'-AMP; 5'-Adenylic acid; 5'-Adenosine monophosphate; Adenosine 5'-phosphate + Phosphoenolpyruvate; Phosphoenolpyruvic acid; PEP + Orthophosphate; Phosphate; Phosphoric acid; Orthophosphoric acid in the cytosol. ATP:pyruvate,water phosphotransferase (EC 2.7.9.2), encoded by AAF41044_pep_chromosome_ASM880v1_Chromosome_649093_651477__1_gene_NMB0618_transcript_AAF41044_gene_biotype_protein_coding_transcript_biotype_protein_coding_gene_symbol_ppsA_description_phosphoenolpyruvate_synthase.
- Orthophosphate; Phosphate; Phosphoric acid; Orthophosphoric acid + Oxaloacetate; Oxalacetic acid; Oxaloacetic acid; 2-Oxobutanedioic acid; 2-Oxosuccinic acid; keto-Oxaloacetate ⇌ H2O; Water + Phosphoenolpyruvate; Phosphoenolpyruvic acid; PEP + CO2; Carbon dioxide in the cytosol. phosphate:oxaloacetate carboxy-lyase (adding phosphate;phosphoenolpyruvate-forming); Orthophosphate:oxaloacetate carboxyl-lyase (phosphorylating) (EC 4.1.1.31), encoded by AAF42380_pep_chromosome_ASM880v1_Chromosome_2181630_2184332__1_gene_NMB2061_transcript_AAF42380_gene_biotype_protein_coding_transcript_biotype_protein_coding_gene_symbol_ppc_description_phosphoenolpyruvate_carboxylase.
- S-Formylglutathione + H2O; Water ⇌ Formate; Methanoic acid; Formic acid + Glutathione; 5-L-Glutamyl-L-cysteinylglycine; N-(N-gamma-L-Glutamyl-L-cysteinyl)glycine; gamma-L-Glutamyl-L-cysteinyl-glycine; GSH; Reduced glutathione in the cytosol. S-Formylglutathione hydrolase (EC 3.1.2.12), encoded by AAF41680_pep_chromosome_ASM880v1_Chromosome_1322585_1323412_1_gene_NMB1305_transcript_AAF41680_gene_biotype_protein_coding_transcript_biotype_protein_coding_description_putative_esterase.
- Glutathione; 5-L-Glutamyl-L-cysteinylglycine; N-(N-gamma-L-Glutamyl-L-cysteinyl)glycine; gamma-L-Glutamyl-L-cysteinyl-glycine; GSH; Reduced glutathione + Formaldehyde; Methanal; Oxomethane; Oxomethylene; Methylene oxide; Formalin ⇌ S-(Hydroxymethyl)glutathione in the cytosol. S-(hydroxymethyl)glutathione formaldehyde-lyase (glutathione-forming); S-(hydroxymethyl)glutathione synthase, no gene assigned.
- S-(Hydroxymethyl)glutathione + NAD+; NAD; Nicotinamide adenine dinucleotide; DPN; Diphosphopyridine nucleotide; Nadide; beta-NAD+ ⇌ S-Formylglutathione + NADH; DPNH; Reduced nicotinamide adenine dinucleotide + H+; Hydron in the cytosol. S-(hydroxymethyl)glutathione dehydrogenase (EC 1.1.1.284), encoded by AAF41679_pep_chromosome_ASM880v1_Chromosome_1321440_1322576_1_gene_NMB1304_transcript_AAF41679_gene_biotype_protein_coding_transcript_biotype_protein_coding_description_alcohol_dehydrogenase__class_III.
- O-Phospho-L-serine; L-O-Phosphoserine; 3-Phosphoserine; Dexfosfoserine; 3-Phospho-L-serine + H2O; Water ⇌ L-Serine; L-2-Amino-3-hydroxypropionic acid; L-3-Hydroxy-alanine; Serine + Orthophosphate; Phosphate; Phosphoric acid; Orthophosphoric acid in the cytosol. O-phospho-L-serine phosphohydrolase (EC 3.1.3.3), encoded by AAF41385_pep_chromosome_ASM880v1_Chromosome_996078_996911_1_gene_NMB0981_transcript_AAF41385_gene_biotype_protein_coding_transcript_biotype_protein_coding_gene_symbol_serB_description_phosphoserine_phosphatase.
- D-Fructose 1,6-bisphosphate + H2O; Water ⇌ D-Fructose 6-phosphate; D-Fructose 6-phosphoric acid; Neuberg ester + Orthophosphate; Phosphate; Phosphoric acid; Orthophosphoric acid in the cytosol. D-Fructose-1,6-bisphosphate 1-phosphohydrolase (EC 3.1.3.11), encoded by AAF41456_pep_chromosome_ASM880v1_Chromosome_1078904_1079878__1_gene_NMB1060_transcript_AAF41456_gene_biotype_protein_coding_transcript_biotype_protein_coding_gene_symbol_fbp_description_fructose_1_6_bisphosphatase.
- 5,10-Methylenetetrahydrofolate; (6R)-5,10-Methylenetetrahydrofolate; 5,10-Methylene-THF + Glycine; Aminoacetic acid; Gly + H2O; Water ⇌ Tetrahydrofolate; 5,6,7,8-Tetrahydrofolate; Tetrahydrofolic acid; THF; (6S)-Tetrahydrofolate; (6S)-Tetrahydrofolic acid; (6S)-THFA + L-Serine; L-2-Amino-3-hydroxypropionic acid; L-3-Hydroxy-alanine; Serine in the cytosol. 5,10-Methylenetetrahydrofolate:glycine hydroxymethyltransferase (EC 2.1.2.1), encoded by AAF41452_pep_chromosome_ASM880v1_Chromosome_1074262_1075512__1_gene_NMB1055_transcript_AAF41452_gene_biotype_protein_coding_transcript_biotype_protein_coding_gene_symbol_glyA_description_serine_hydroxymethyltransferase.
- L-Serine; L-2-Amino-3-hydroxypropionic acid; L-3-Hydroxy-alanine; Serine + 5,6,7,8-Tetrahydromethanopterin; H4MPT; THMPT; Tetrahydromethanopterin ⇌ 5,10-Methylenetetrahydromethanopterin; N5,N10-Methylenetetrahydromethanopterin + Glycine; Aminoacetic acid; Gly + H2O; Water in the cytosol. 5,10-methylenetetrahydromethanopterin:glycine hydroxymethyltransferase (EC 2.1.2.1), encoded by AAF41452_pep_chromosome_ASM880v1_Chromosome_1074262_1075512__1_gene_NMB1055_transcript_AAF41452_gene_biotype_protein_coding_transcript_biotype_protein_coding_gene_symbol_glyA_description_serine_hydroxymethyltransferase.
- D-Fructose 1,6-bisphosphate ⇌ Glycerone phosphate; Dihydroxyacetone phosphate; 3-Hydroxy-2-oxopropyl phosphate + D-Glyceraldehyde 3-phosphate; (2R)-2-Hydroxy-3-(phosphonooxy)-propanal; Glyceraldehyde 3-phosphate in the cytosol. D-fructose-1,6-bisphosphate D-glyceraldehyde-3-phosphate-lyase (glycerone-phosphate-forming) (EC 4.1.2.13), encoded by AAF42203_pep_chromosome_ASM880v1_Chromosome_1974134_1975198_1_gene_NMB1869_transcript_AAF42203_gene_biotype_protein_coding_transcript_biotype_protein_coding_gene_symbol_cbbA_description_fructose_bisphosphate_aldolase.
- 2-Phospho-D-glycerate; D-Glycerate 2-phosphate; 2-Phospho-(R)-glycerate ⇌ 3-Phospho-D-glycerate; D-Glycerate 3-phosphate; 3-Phospho-(R)-glycerate; 3-Phosphoglycerate in the cytosol. D-phosphoglycerate 2,3-phosphomutase (EC 5.4.2.11), encoded by AAF41956_pep_chromosome_ASM880v1_Chromosome_1664344_1665027__1_gene_NMB1604_transcript_AAF41956_gene_biotype_protein_coding_transcript_biotype_protein_coding_gene_symbol_gpm_description_phosphoglycerate_mutase.
- O-Phospho-L-serine; L-O-Phosphoserine; 3-Phosphoserine; Dexfosfoserine; 3-Phospho-L-serine + 2-Oxoglutarate; Oxoglutaric acid; 2-Ketoglutaric acid; alpha-Ketoglutaric acid ⇌ 3-Phosphonooxypyruvate; 3-Phosphonooxypyruvic acid; 3-Phosphohydroxypyruvate; 3-Phosphohydroxypyruvic acid; 3-Phosphooxypyruvate + L-Glutamate; L-Glutamic acid; L-Glutaminic acid; Glutamate in the cytosol. 3-Phosphoserine:2-oxoglutarate aminotransferase (EC 2.6.1.52), encoded by AAF41989_pep_chromosome_ASM880v1_Chromosome_1703959_1705065__1_gene_NMB1640_transcript_AAF41989_gene_biotype_protein_coding_transcript_biotype_protein_coding_gene_symbol_serC_description_phosphoserine_aminotransferase.

Genes: AAF41044_pep_chromosome_ASM880v1_Chromosome_649093_651477__1_gene_NMB0618_transcript_AAF41044_gene_biotype_protein_coding_transcript_biotype_protein_coding_gene_symbol_ppsA_description_phosphoenolpyruvate_synthase, AAF41056_pep_chromosome_ASM880v1_Chromosome_663685_665187__1_gene_NMB0631_transcript_AAF41056_gene_biotype_protein_coding_transcript_biotype_protein_coding_description_putative_phosphate_acetyltransferase_Pta, AAF41874_pep_chromosome_ASM880v1_Chromosome_1566274_1567470_1_gene_NMB1518_transcript_AAF41874_gene_biotype_protein_coding_transcript_biotype_protein_coding_gene_symbol_ackA_2_description_acetate_kinase, AAF40873_pep_chromosome_ASM880v1_Chromosome_448549_449748_1_gene_NMB0435_transcript_AAF40873_gene_biotype_protein_coding_transcript_biotype_protein_coding_gene_symbol_ackA_1_description_acetate_kinase, AAF42380_pep_chromosome_ASM880v1_Chromosome_2181630_2184332__1_gene_NMB2061_transcript_AAF42380_gene_biotype_protein_coding_transcript_biotype_protein_coding_gene_symbol_ppc_description_phosphoenolpyruvate_carboxylase, AAF41680_pep_chromosome_ASM880v1_Chromosome_1322585_1323412_1_gene_NMB1305_transcript_AAF41680_gene_biotype_protein_coding_transcript_biotype_protein_coding_description_putative_esterase, AAF41385_pep_chromosome_ASM880v1_Chromosome_996078_996911_1_gene_NMB0981_transcript_AAF41385_gene_biotype_protein_coding_transcript_biotype_protein_coding_gene_symbol_serB_description_phosphoserine_phosphatase, AAF41661_pep_chromosome_ASM880v1_Chromosome_1301209_1302495_1_gene_NMB1285_transcript_AAF41661_gene_biotype_protein_coding_transcript_biotype_protein_coding_gene_symbol_eno_description_enolase, AAF41456_pep_chromosome_ASM880v1_Chromosome_1078904_1079878__1_gene_NMB1060_transcript_AAF41456_gene_biotype_protein_coding_transcript_biotype_protein_coding_gene_symbol_fbp_description_fructose_1_6_bisphosphatase, AAF41452_pep_chromosome_ASM880v1_Chromosome_1074262_1075512__1_gene_NMB1055_transcript_AAF41452_gene_biotype_protein_coding_transcript_biotype_protein_coding_gene_symbol_glyA_description_serine_hydroxymethyltransferase, AAF42203_pep_chromosome_ASM880v1_Chromosome_1974134_1975198_1_gene_NMB1869_transcript_AAF42203_gene_biotype_protein_coding_transcript_biotype_protein_coding_gene_symbol_cbbA_description_fructose_bisphosphate_aldolase, AAF41956_pep_chromosome_ASM880v1_Chromosome_1664344_1665027__1_gene_NMB1604_transcript_AAF41956_gene_biotype_protein_coding_transcript_biotype_protein_coding_gene_symbol_gpm_description_phosphoglycerate_mutase, AAF41989_pep_chromosome_ASM880v1_Chromosome_1703959_1705065__1_gene_NMB1640_transcript_AAF41989_gene_biotype_protein_coding_transcript_biotype_protein_coding_gene_symbol_serC_description_phosphoserine_aminotransferase, AAF41679_pep_chromosome_ASM880v1_Chromosome_1321440_1322576_1_gene_NMB1304_transcript_AAF41679_gene_biotype_protein_coding_transcript_biotype_protein_coding_description_alcohol_dehydrogenase__class_III

Subsystem: Methane metabolism